One subsystem of SRR9220047.asm1 (Gibbons-Lab/2021_microbiome_course_data), a genome-scale metabolic model of an organism or community that the file does not name: 15 reactions and 19 genes.
The model file names no subsystems; reactions are grouped by the subsystem or pathway that their identifiers have in BiGG, VMH, KEGG or MetaCyc, so a group may be only a fragment of its pathway.

- Aminoacetone + H+ + NADH <=> 1-Aminopropan-2-ol + NAD+ in the cytosol. Aminopropanol dehydrogenase reversible (EC 1.1.1.75, 2.3.1.37), encoded by k141_72_12. Rhea 16517, 16518; KEGG R03759; MetaNetX MNXR95894.
- L-Aspartate + ATP <=> 4-Phospho-L-aspartate + ADP in the cytosol. Aspartate kinase (EC 2.7.2.4), encoded by k141_116_13 or k141_140_30 or k141_43_3. Rhea 23776, 23777; KEGG R00480; MetaNetX MNXR96085.
- L-Aspartate 4-semialdehyde + NADP+ + Phosphate <=> 4-Phospho-L-aspartate + H+ + NADPH in the cytosol. Aspartate-semialdehyde dehydrogenase (EC 1.2.1.11), encoded by k141_116_12. Rhea 24284, 24285; KEGG R02291; MetaNetX MNXR96039.
- L-Allo-threonine + NADP+ <=> L-2-Amino-3-oxobutanoate + H+ + NADPH in the cytosol. L-allo-threonine dehydrogenase (EC 1.1.1.381), encoded by k141_160_66 or k141_194_8. Rhea 30055, 30056; KEGG R10851; MetaNetX MNXR96121.
- L-Homoserine + NADP+ <=> L-Aspartate 4-semialdehyde + H+ + NADPH in the cytosol. Homoserine dehydrogenase (NADPH) (EC 1.1.1.3), encoded by k141_116_13 or k141_140_30. Rhea 15761, 15762; KEGG R01775; MetaNetX MNXR100734.
- L-Aspartate 4-semialdehyde + Pyruvate => 2,3-Dihydrodipicolinate + 2 H2O + H+ in the cytosol. Dihydrodipicolinate synthase, encoded by k141_116_9. Rhea 14845, 14846; MetaNetX MNXR125801.
- 2,3-Dihydrodipicolinate + H+ + NADPH => NADP+ + 2,3,4,5-Tetrahydrodipicolinate in the cytosol. Dihydrodipicolinate reductase (NADPH) (EC 1.3.1.26), encoded by k141_116_10. MetaNetX MNXR134418.
- H2O + Succinyl-CoA + 2,3,4,5-Tetrahydrodipicolinate => CoA + N-Succinyl-2-L-amino-6-oxoheptanedioate in the cytosol. Tetrahydrodipicolinate succinylase (EC 2.3.1.117), encoded by k141_116_11. Rhea 17325, 17326; KEGG R04365; MetaNetX MNXR104806.
- 2-Oxoglutarate + N-Succinyl-LL-2,6-diaminoheptanedioate <=> L-Glutamate + N-Succinyl-2-L-amino-6-oxoheptanedioate in the cytosol. Succinyldiaminopimelate transaminase (EC 2.6.1.17), encoded by k141_116_15 or k141_193_29. Rhea 11960, 11961; KEGG R04475; MetaNetX MNXR104301.
- ATP + L-Homoserine => ADP + H+ + O-Phospho-L-homoserine in the cytosol. Homoserine kinase (EC 2.7.1.39), encoded by k141_124_30. Rhea 13985, 13986; KEGG R01771; MetaNetX MNXR100737.
- H2O + N-Succinyl-LL-2,6-diaminoheptanedioate => LL-2,6-Diaminoheptanedioate + Succinate in the cytosol. Succinyl-diaminopimelate desuccinylase (EC 3.5.1.18), encoded by k141_173_30 or k141_7_24 or k141_89_84. Rhea 22608, 22609; KEGG R02734; MetaNetX MNXR104300.
- LL-2,6-Diaminoheptanedioate <=> Meso-2,6-Diaminoheptanedioate in the cytosol. Diaminopimelate epimerase (EC 5.1.1.7), encoded by k141_116_8. Rhea 15393, 15394; KEGG R02735; MetaNetX MNXR97143.
- Meso-2,6-Diaminoheptanedioate + H+ => CO2 + L-Lysine in the cytosol. Diaminopimelate decarboxylase (EC 4.1.1.20), encoded by k141_116_7. Rhea 15101, 15102; KEGG R00451; MetaNetX MNXR97141.
- L-Threonine => Acetaldehyde + Glycine in the cytosol. Threonine aldolase (EC 4.1.2.48, 4.1.2.5), encoded by k141_128_58. Rhea 19625, 19626; KEGG R00751; MetaNetX MNXR104833.
- L-Allo-threonine => Acetaldehyde + Glycine in the cytosol. L-allo-Threonine Aldolase, encoded by k141_128_58.

Subsystem: Threonine and Lysine Metabolism